AGORA2 Streptococcus pneumoniae GA17971: Plant polysaccharide degradation
Organism: Streptococcus pneumoniae GA17971
8 reactions and 2 genes.

1. a-galactosidase (melibiose), EC 3.2.1.22
   H2O + Melibiose -> D-Galactose + D-glucose  (cytosol)
   Genes: SPAR52_RS14370 or SPAR52_RS12750

2. a-galactosidase (stachyose), EC 3.2.1.22
   H2O + Stachyose <-> D-Galactose + Raffinose  (cytosol)
   Genes: SPAR52_RS14370 or SPAR52_RS12750

3. Raffinose galactohydrolase, EC 3.2.1.22
   H2O + Raffinose -> D-Galactose + Sucrose  (cytosol)
   Genes: SPAR52_RS14370 or SPAR52_RS12750

4. sucrose hydrolyzing enzyme, EC 3.2.1.26
   H2O + Sucrose -> D-Fructose + D-glucose  (cytosol)

5. Inulin degradation by beta-2->1-fructanase
   29 H2O + Chicory inulin -> 29 D-Fructose + D-glucose  (cytosol)

6. Beta-2-1 fructan degradation, extracellular, EC 3.2.1.65
   2 H2O + Kestose (2 fru, 1 glc inulin-type fructo-oligosaccharide) -> 2 D-Fructose + D-glucose  (extracellular space)

7. Beta-2-1 fructan degradation, extracellular, EC 3.2.1.65
   4 H2O + Kestopentaose (4 fru, 1 glc inulin-type fructo-oligosaccharide) -> 4 D-Fructose + D-glucose  (extracellular space)

8. Beta-2-1 fructan degradation, extracellular, EC 3.2.1.65
   3 H2O + Kestotetraose (3 fru, 1 glc inulin-type fructo-oligosaccharide) -> 3 D-Fructose + D-glucose  (extracellular space)